One subsystem of AGORA2 Staphylococcus aureus subsp aureus 118, a genome-scale metabolic model of Staphylococcus aureus subsp aureus 118, version 2.01: 3 reactions and 1 gene.

reaction | equation | compartment | EC | gene rule | PMID
Myo-Inositol 1-Phosphatase | H2O + 1D-myo-inositol 1-phosphate(2-) -> myo-inositol + phosphate | cytosol | 3.1.3.25 | OOI_RS0103530 | -
Myo-Inositol 3-Phosphatase | H2O + 1D-myo-inositol 3-phosphate(2-) -> myo-inositol + phosphate | cytosol | 3.1.3.25 | OOI_RS0103530 | -
Myo-Inositol 4-Phosphatase | H2O + 1D-myo-inositol 4-phosphate(2-) -> myo-inositol + phosphate | cytosol | 3.1.3.25 | OOI_RS0103530 | -

Subsystem: Inositol phosphate metabolism